Pathway: Bacterial secretion system - Legionella pneumophila Paris (serogroup 1)
KEGG pathway lpp03070
Organism: Legionella pneumophila Paris (serogroup 1) (Prokaryotes > Bacteria > other Gammaproteobacteria > Legionella)
Genes are placed on KEGG's reference pathway by orthology. The organism may not use every step.
Class: Environmental Information Processing > Membrane transport

[Genes]
  tolC (lpp0754): hypothetical protein [K12340]
  lpp2992: hypothetical protein [K12340]
  lspD (lpp1275): type II protein secretion LspD [K02453]
  lpp0956: hypothetical protein [K02452]
  lspF (lpp1317): type II secretory pathway protein LspF [K02455]
  lspG (lpp1316): type II secretory pathway protein LspG [K02456]
  lspH (lpp1315): type II secretory pathway protein LspH [K02457]
  lspI (lpp1314): type II secretory pathway protein LspI [K02458]
  lspJ (lpp1313): type II secretory pathway protein LspJ [K02459]
  lspK (lpp1312): type II secretory pathway protein [K02460]
  lpp1839: hypothetical protein [K02461]
  lpp1840: hypothetical protein [K02462]
  lspE (lpp1274): type II protein secretion ATPase LspE [K02454; EC 7.4.2.8]
  secD (lpp1982): hypothetical protein [K03072]
  secF (lpp1981): hypothetical protein [K03074]
  secE (lpp0381): Preprotein translocase secE subunit [K03073]
  secG (lpp2837): Protein-export membrane protein secG (Preprotein translocase subunit) [K03075]
  secY (lpp0414): preprotein translocase, SecY subunit [K03076]
  lpp1983: hypothetical protein [K03210]
  lpp3074: hypothetical protein [K03217]
  secA (lpp1419): Preprotein translocase, secretion protein SecA subunit [K03070; EC 7.4.2.8]
  lpp2724: hypothetical protein [K03110]
  secB (lpp2256): hypothetical protein [K03071]
  ffh (lpp0467): hypothetical protein [K03106; EC 3.6.5.4]
  tatA (lpp2973): Putative TatA protein(twin arginine translocation) [K03116]
  tatB (lpp2974): Putative TatB protein (twin arginine translocation) [K03117]
  tatC (lpp2997): hypothetical protein [K03118]
  lvhB2 (lpp0169): Legionella vir homologue protein [K03197]
  lvhB3 (lpp0170): Legionella vir homologue protein [K03198]
  lvhB5 (lpp0172): Legionella vir homologue protein B5 [K03200]
  lvhB7 (lpp0173): Legionella vir homologue protein [K03202]
  lvhB9 (lpp0177): Legionella vir homologue protein [K03204]
  lvhB6 (lpp0175): Legionella vir homologue protein [K03201]
  lvhB8 (lpp0176): Legionella vir homologue protein [K03203]
  lvhB10 (lpp0178): Legionella vir homologue protein [K03195]
  lvhB4 (lpp0171): Legionella vir homologue protein [K03199; EC 7.4.2.8]
  lvhB11 (lpp0179): Legionella vir homologue protein [K03196; EC 7.4.2.8]
  lvhD4 (lpp0180): Legionella vir homologue protein [K03205; EC 7.4.2.8]
